# Cardiolipin Biosynthesis CL(a-13:0/a-13:0/17:0/a-25:0) (SMP0348346)

Organism: Homo sapiens
Category: Metabolite Pathway / Metabolic

## Description
Cardiolipin (CL) is an important component of the inner mitochondrial membrane where it constitutes about 20% of the total lipid composition. It is essential for the optimal function of numerous enzymes that are involved in mitochondrial energy metabolism (Wikipedia). Cardiolipin biosynthesis occurs mainly in the mitochondria, but there also exists an alternative synthesis route for CDP-diacylglycerol that takes place in the endoplasmic reticulum. This second route may supplement this pathway. All membrane-localized enzymes are coloured dark green in the image. First, dihydroxyacetone phosphate (or glycerone phosphate) from glycolysis is used by the cytosolic enzyme glycerol-3-phosphate dehydrogenase [NAD(+)] to synthesize sn-glycerol 3-phosphate. Second, the mitochondrial outer membrane enzyme glycerol-3-phosphate acyltransferase esterifies an acyl-group to the sn-1 position of sn-glycerol 3-phosphate to form 1-acyl-sn-glycerol 3-phosphate (lysophosphatidic acid or LPA). Third, the enzyme 1-acyl-sn-glycerol-3-phosphate acyltransferase converts LPA into phosphatidic acid (PA or 1,2-diacyl-sn-glycerol 3-phosphate) by esterifying an acyl-group to the sn-2 position of the glycerol backbone. PA is then transferred to the inner mitochondrial membrane to continue cardiolipin synthesis. Fourth, magnesium-dependent phosphatidate cytidylyltransferase catalyzes the conversion of PA into CDP-diacylglycerol. Fifth, CDP-diacylglycerol--glycerol-3-phosphate 3-phosphatidyltransferase synthesizes phosphatidylglycerophosphate (PGP). Sixth, phosphatidylglycerophosphatase and protein-tyrosine phosphatase dephosphorylates PGP to form phosphatidylglycerol (PG). Last, cardiolipin synthase catalyzes the synthesis of cardiolipin by transferring a phosphatidyl group from a second CDP-diacylglycerol to PG. It requires a divalent metal cation cofactor.

## Reactions among these elements
1. Dihydroxyacetone phosphate + NADH => Glycerol 3-phosphate + NAD; enzyme: Glycerol-3-phosphate dehydrogenase [NAD(+)], cytoplasmic (GPD1)
2. Anteisotridecanoyl-CoA + Glycerol 3-phosphate => Coenzyme A + LysoPA(a-13:0/0:0); enzyme: Glycerol-3-phosphate acyltransferase (GPAM)
3. LysoPA(a-13:0/0:0) + Anteisotridecanoyl-CoA => PA(a-13:0/a-13:0) + Coenzyme A; enzyme: 1-Acyl-sn-glycerol-3-phosphate acyltransferase epsilon (AGPAT5)
4. Cytidine triphosphate + PA(a-13:0/a-13:0) => Pyrophosphate + CDP-DG(a-13:0/a-13:0); enzyme: Phosphatidate cytidylyltransferase 2 (CDS2)
5. CDP-DG(a-13:0/a-13:0) + Glycerol 3-phosphate => PGP(a-13:0/a-13:0) + Cytidine monophosphate; enzyme: CDP-diacylglycerol--glycerol-3-phosphate 3-phosphatidyltransferase, mitochondrial (PGS1)

## Proteins
Glycerol-3-phosphate dehydrogenase [NAD(+)], cytoplasmic (GPD1, P21695); 1-Acyl-sn-glycerol-3-phosphate acyltransferase epsilon (AGPAT5, Q9NUQ2); Phosphatidate cytidylyltransferase 2 (CDS2, O95674); CDP-diacylglycerol--glycerol-3-phosphate 3-phosphatidyltransferase, mitochondrial (PGS1, Q32NB8); Phosphatidylglycerophosphatase and protein-tyrosine phosphatase 1 (PTPMT1, Q8WUK0); Cardiolipin synthase (CRLS1, Q9UJA2); Glycerol-3-phosphate acyltransferase

## Genes in the diagram
GPAM

## Metabolites
Anteisotridecanoyl-CoA; CDP-DG(a-13:0/a-13:0); Coenzyme A; Cytidine monophosphate; Cytidine triphosphate; Dihydroxyacetone phosphate; Glycerol 3-phosphate; Hydrogen Ion; LysoPA(a-13:0/0:0); NAD; NADH; PA(a-13:0/a-13:0); PG(16:0/16:0); PGP(a-13:0/a-13:0); Phosphate; Pyrophosphate; Water

## References
PMID 16678169, PMID 21173190, PMID 22409430, PMID 18238778, PMID 16460752, PMID 24549054, PMID 7772607, PMID 14702039, PMID 17974005